A KEGG organism pathway
Organism: Novosphingobium sp. ES2-1 (Prokaryotes > Bacteria > Alphaproteobacteria > Novosphingobium)
Genes are placed on KEGG's reference pathway by orthology. The organism may not use every step.
Only part of this genome's gene assignments is listed here.

Reaction sequence 1
1. L-Aspartate => 4-Phospho-L-aspartate. ATP + L-Aspartate <=> ADP + 4-Phospho-L-aspartate (R00480, EC 2.7.2.4). Catalysed by aspartate kinase: IM701_14610.
2. 4-Phospho-L-aspartate => L-Aspartate 4-semialdehyde. L-Aspartate 4-semialdehyde + Orthophosphate + NADP+ <=> 4-Phospho-L-aspartate + NADPH + H+ (R02291, EC 1.2.1.11). Catalysed by aspartate-semialdehyde dehydrogenase: IM701_10330.
3. L-Aspartate 4-semialdehyde => (2S,4S)-4-Hydroxy-2,3,4,5-tetrahydrodipicolinate. L-Aspartate 4-semialdehyde + Pyruvate <=> (2S,4S)-4-Hydroxy-2,3,4,5-tetrahydrodipicolinate + H2O (R10147, EC 4.3.3.7). Catalysed by 4-hydroxy-tetrahydrodipicolinate synthase: IM701_10170, IM701_21185.
4. (2S,4S)-4-Hydroxy-2,3,4,5-tetrahydrodipicolinate => 2,3,4,5-Tetrahydrodipicolinate. 2,3,4,5-Tetrahydrodipicolinate + NAD+ + H2O <=> (2S,4S)-4-Hydroxy-2,3,4,5-tetrahydrodipicolinate + NADH + H+ (R04198, EC 1.17.1.8). Catalysed by 4-hydroxy-tetrahydrodipicolinate reductase: IM701_14635. Alternatively: 2,3,4,5-Tetrahydrodipicolinate + NADP+ + H2O <=> (2S,4S)-4-Hydroxy-2,3,4,5-tetrahydrodipicolinate + NADPH + H+ (R04199, EC 1.17.1.8). Catalysed by 4-hydroxy-tetrahydrodipicolinate reductase: IM701_14635.
5. 2,3,4,5-Tetrahydrodipicolinate => N-Succinyl-2-L-amino-6-oxoheptanedioate. Succinyl-CoA + 2,3,4,5-Tetrahydrodipicolinate + H2O <=> CoA + N-Succinyl-2-L-amino-6-oxoheptanedioate (R04365, EC 2.3.1.117). Catalysed by 2,3,4,5-tetrahydropyridine-2,6-dicarboxylate N-succinyltransferase: dapD (IM701_08605).
6. N-Succinyl-2-L-amino-6-oxoheptanedioate => N-Succinyl-LL-2,6-diaminoheptanedioate. N-Succinyl-LL-2,6-diaminoheptanedioate + 2-Oxoglutarate <=> N-Succinyl-2-L-amino-6-oxoheptanedioate + L-Glutamate (R04475, EC 2.6.1.17). Catalysed by acetylornithine/N-succinyldiaminopimelate aminotransferase: IM701_02825; N-succinyldiaminopimelate aminotransferase: IM701_16640.
7. N-Succinyl-LL-2,6-diaminoheptanedioate => LL-2,6-Diaminoheptanedioate. N-Succinyl-LL-2,6-diaminoheptanedioate + H2O <=> Succinate + LL-2,6-Diaminoheptanedioate (R02734, EC 3.5.1.18). Catalysed by succinyl-diaminopimelate desuccinylase: dapE (IM701_01630).
8. LL-2,6-Diaminoheptanedioate <=> meso-2,6-Diaminoheptanedioate (R02735, EC 5.1.1.7). Catalysed by diaminopimelate epimerase: IM701_10385.
9. meso-2,6-Diaminoheptanedioate => L-Lysine. meso-2,6-Diaminoheptanedioate <=> L-Lysine + CO2 (R00451, EC 4.1.1.20). Catalysed by diaminopimelate decarboxylase: lysA (IM701_01415), IM701_05760.

Reaction sequence 2 (genes listed for only part of it)
1. L-Aspartate => 4-Phospho-L-aspartate. Reaction R00480 (IM701_14610), as in step 1 of reaction sequence 1.
2. 4-Phospho-L-aspartate => L-Aspartate 4-semialdehyde. Reaction R02291 (IM701_10330), as in step 2 of reaction sequence 1.
3. L-Aspartate 4-semialdehyde => L-Homoserine. L-Homoserine + NAD+ <=> L-Aspartate 4-semialdehyde + NADH + H+ (R01773, EC 1.1.1.3). Catalysed by homoserine dehydrogenase: IM701_14695. Alternatively: L-Homoserine + NADP+ <=> L-Aspartate 4-semialdehyde + NADPH + H+ (R01775, EC 1.1.1.3). Catalysed by homoserine dehydrogenase: IM701_14695.
4. L-Homoserine => O-Succinyl-L-homoserine. Succinyl-CoA + L-Homoserine <=> CoA + O-Succinyl-L-homoserine (R01777, EC 2.3.1.46). Catalysed by homoserine O-succinyltransferase/O-acetyltransferase: IM701_13635.
5. O-Succinyl-L-homoserine => L-Cystathionine. O-Succinyl-L-homoserine + L-Cysteine <=> L-Cystathionine + Succinate (R03260, EC 2.5.1.48). Catalysed by cystathionine gamma-synthase: metB (IM701_20575).
6. From the product of step 3: L-Homoserine => O-Phospho-L-homoserine. ATP + L-Homoserine <=> ADP + O-Phospho-L-homoserine (R01771, EC 2.7.1.39). Catalysed by homoserine kinase type II: thrB (IM701_11285).
7. O-Phospho-L-homoserine => L-Cystathionine. Reaction R13363.
8. L-Cystathionine => L-Homocysteine. L-Cystathionine + H2O <=> L-Homocysteine + Ammonia + Pyruvate (R01286, EC 4.4.1.13). Catalysed by cysteine-S-conjugate beta-lyase: metC (IM701_05310).
9. L-Homocysteine => L-Methionine. 5-Methyltetrahydrofolate + L-Homocysteine <=> Tetrahydrofolate + L-Methionine (R00946, EC 2.1.1.13). Catalysed by 5-methyltetrahydrofolate--homocysteine methyltransferase: IM701_19445, metH (IM701_19450).

Reaction sequence 3
1. 5-Phospho-alpha-D-ribose 1-diphosphate => 1-(5-Phospho-D-ribosyl)-ATP. 1-(5-Phospho-D-ribosyl)-ATP + Diphosphate <=> ATP + 5-Phospho-alpha-D-ribose 1-diphosphate (R01071, EC 2.4.2.17). Catalysed by ATP phosphoribosyltransferase: IM701_13345; ATP phosphoribosyltransferase regulatory subunit: IM701_01385.
2. 1-(5-Phospho-D-ribosyl)-ATP => Phosphoribosyl-AMP. 1-(5-Phospho-D-ribosyl)-ATP + H2O <=> Phosphoribosyl-AMP + Diphosphate (R04035, EC 3.6.1.31). Catalysed by phosphoribosyl-ATP pyrophosphohydrolase: IM701_03725.
3. Phosphoribosyl-AMP => 5-(5-Phospho-D-ribosylaminoformimino)-1-(5-phosphoribosyl)-imidazole-4-carboxamide. Phosphoribosyl-AMP + H2O <=> 5-(5-Phospho-D-ribosylaminoformimino)-1-(5-phosphoribosyl)-imidazole-4-carboxamide (R04037, EC 3.5.4.19). Catalysed by phosphoribosyl-AMP cyclohydrolase: hisI (IM701_06530).
4. 5-(5-Phospho-D-ribosylaminoformimino)-1-(5-phosphoribosyl)-imidazole-4-carboxamide <=> N-(5'-Phospho-D-1'-ribulosylformimino)-5-amino-1-(5''-phospho-D-ribosyl)-4-imidazolecarboxamide (R04640, EC 5.3.1.16). Catalysed by phosphoribosylformimino-5-aminoimidazole carboxamide ribotide isomerase: hisA (IM701_03710).
5. N-(5'-Phospho-D-1'-ribulosylformimino)-5-amino-1-(5''-phospho-D-ribosyl)-4-imidazolecarboxamide => D-erythro-1-(Imidazol-4-yl)glycerol 3-phosphate. N-(5'-Phospho-D-1'-ribulosylformimino)-5-amino-1-(5''-phospho-D-ribosyl)-4-imidazolecarboxamide + L-Glutamine <=> D-erythro-1-(Imidazol-4-yl)glycerol 3-phosphate + 1-(5'-Phosphoribosyl)-5-amino-4-imidazolecarboxamide + L-Glutamate (R04558, EC 4.3.2.10). Catalysed by imidazole glycerol-phosphate synthase subunit HisF: hisF (IM701_03715); imidazole glycerol-phosphate synthase subunit HisH: hisH (IM701_03700).
6. D-erythro-1-(Imidazol-4-yl)glycerol 3-phosphate => 3-(Imidazol-4-yl)-2-oxopropyl phosphate. D-erythro-1-(Imidazol-4-yl)glycerol 3-phosphate <=> 3-(Imidazol-4-yl)-2-oxopropyl phosphate + H2O (R03457, EC 4.2.1.19). Catalysed by imidazoleglycerol-phosphate dehydratase: hisB (IM701_03695).
7. 3-(Imidazol-4-yl)-2-oxopropyl phosphate => L-Histidinol phosphate. L-Histidinol phosphate + 2-Oxoglutarate <=> 3-(Imidazol-4-yl)-2-oxopropyl phosphate + L-Glutamate (R03243, EC 2.6.1.9). Catalysed by histidinol-phosphate aminotransferase: IM701_13700.
8. L-Histidinol phosphate => L-Histidinol. L-Histidinol phosphate + H2O <=> L-Histidinol + Orthophosphate (R03013, EC 3.1.3.15). Catalysed by histidinol-phosphatase: IM701_03540.
9. L-Histidinol => L-Histidinal. L-Histidinol + NAD+ <=> L-Histidinal + NADH + H+ (R03012, EC 1.1.1.23). Catalysed by histidinol dehydrogenase: hisD (IM701_13350).
10. L-Histidinal => L-Histidine. L-Histidinal + H2O + NAD+ <=> L-Histidine + NADH + H+ (R01163, EC 1.1.1.23). Catalysed by histidinol dehydrogenase: hisD.

Reaction sequence 4
1. Phosphoenolpyruvate + D-Erythrose 4-phosphate => 2-Dehydro-3-deoxy-D-arabino-heptonate 7-phosphate. Phosphoenolpyruvate + D-Erythrose 4-phosphate + H2O <=> 2-Dehydro-3-deoxy-D-arabino-heptonate 7-phosphate + Orthophosphate (R01826, EC 2.5.1.54). Catalysed by 3-deoxy-7-phosphoheptulonate synthase: IM701_03630.
2. 2-Dehydro-3-deoxy-D-arabino-heptonate 7-phosphate => 3-Dehydroquinate. 2-Dehydro-3-deoxy-D-arabino-heptonate 7-phosphate <=> 3-Dehydroquinate + Orthophosphate (R03083, EC 4.2.3.4). Catalysed by 3-dehydroquinate synthase: IM701_08245.
3. 3-Dehydroquinate => 3-Dehydroshikimate. 3-Dehydroquinate <=> 3-Dehydroshikimate + H2O (R03084, EC 4.2.1.10). Catalysed by 3-dehydroquinate dehydratase II: aroQ (IM701_06700).
4. 3-Dehydroshikimate => Shikimate. Shikimate + NADP+ <=> 3-Dehydroshikimate + NADPH + H+ (R02413, EC 1.1.1.25). Catalysed by shikimate dehydrogenase: aroE (IM701_15180).
5. Shikimate => Shikimate 3-phosphate. ATP + Shikimate <=> ADP + Shikimate 3-phosphate (R02412, EC 2.7.1.71). Catalysed by shikimate kinase: IM701_08240.
6. Shikimate 3-phosphate => 5-O-(1-Carboxyvinyl)-3-phosphoshikimate. Phosphoenolpyruvate + Shikimate 3-phosphate <=> Orthophosphate + 5-O-(1-Carboxyvinyl)-3-phosphoshikimate (R03460, EC 2.5.1.19). Catalysed by 3-phosphoshikimate 1-carboxyvinyltransferase: aroA (IM701_11475).
7. 5-O-(1-Carboxyvinyl)-3-phosphoshikimate => Chorismate. 5-O-(1-Carboxyvinyl)-3-phosphoshikimate <=> Chorismate + Orthophosphate (R01714, EC 4.2.3.5). Catalysed by chorismate synthase: aroC (IM701_14655).

Reaction sequence 5
1. Glycerone phosphate <=> D-Glyceraldehyde 3-phosphate. D-Glyceraldehyde 3-phosphate <=> Glycerone phosphate (R01015, EC 5.3.1.1). Catalysed by triosephosphate isomerase (TIM): IM701_08100.
2. D-Glyceraldehyde 3-phosphate <=> 3-Phospho-D-glyceroyl phosphate. D-Glyceraldehyde 3-phosphate + Orthophosphate + NAD+ <=> 3-Phospho-D-glyceroyl phosphate + NADH + H+ (R01061, EC 1.2.1.12). Catalysed by glyceraldehyde 3-phosphate dehydrogenase (phosphorylating): gap (IM701_07310).
3. 3-Phospho-D-glyceroyl phosphate <=> 3-Phospho-D-glycerate. ATP + 3-Phospho-D-glycerate <=> ADP + 3-Phospho-D-glyceroyl phosphate (R01512, EC 2.7.2.3). Catalysed by phosphoglycerate kinase: IM701_07300.
4. 3-Phospho-D-glycerate <=> 2-Phospho-D-glycerate. 2-Phospho-D-glycerate <=> 3-Phospho-D-glycerate (R01518, EC 5.4.2.11). Catalysed by 2,3-bisphosphoglycerate-dependent phosphoglycerate mutase: gpmA (IM701_00660).
5. 2-Phospho-D-glycerate <=> Phosphoenolpyruvate. 2-Phospho-D-glycerate <=> Phosphoenolpyruvate + H2O (R00658, EC 4.2.1.11). Catalysed by enolase 1/2/3: eno (IM701_06340).
6. Phosphoenolpyruvate => Pyruvate. ATP + Pyruvate <=> ADP + Phosphoenolpyruvate (R00200, EC 2.7.1.40). Catalysed by pyruvate kinase: pyk (IM701_13840).

Reaction sequence 6
1. L-Glutamate => N-Acetyl-L-glutamate. Acetyl-CoA + L-Glutamate <=> CoA + N-Acetyl-L-glutamate (R00259, EC 2.3.1.1). Catalysed by glutamate N-acetyltransferase / amino-acid N-acetyltransferase: argJ (IM701_07975).
2. N-Acetyl-L-glutamate => N-Acetyl-L-glutamate 5-phosphate. ATP + N-Acetyl-L-glutamate <=> ADP + N-Acetyl-L-glutamate 5-phosphate (R02649, EC 2.7.2.8). Catalysed by acetylglutamate kinase: argB (IM701_00470).
3. N-Acetyl-L-glutamate 5-phosphate => N-Acetyl-L-glutamate 5-semialdehyde. N-Acetyl-L-glutamate 5-semialdehyde + Orthophosphate + NADP+ <=> N-Acetyl-L-glutamate 5-phosphate + NADPH + H+ (R03443, EC 1.2.1.38). Catalysed by N-acetyl-gamma-glutamyl-phosphate reductase: argC (IM701_11140).
4. N-Acetyl-L-glutamate 5-semialdehyde => N-Acetylornithine. N-Acetylornithine + 2-Oxoglutarate <=> N-Acetyl-L-glutamate 5-semialdehyde + L-Glutamate (R02283, EC 2.6.1.11). Catalysed by acetylornithine/N-succinyldiaminopimelate aminotransferase: IM701_02825.
5. N-Acetylornithine => L-Ornithine. N-Acetylornithine + L-Glutamate <=> L-Ornithine + N-Acetyl-L-glutamate (R02282, EC 2.3.1.35). Catalysed by glutamate N-acetyltransferase / amino-acid N-acetyltransferase: argJ.

Reaction sequence 7
1. D-Fructose 6-phosphate + D-Glyceraldehyde 3-phosphate <=> D-Erythrose 4-phosphate + D-Xylulose 5-phosphate (R01067, EC 2.2.1.1). Catalysed by transketolase: tkt (IM701_07315).
2. D-Erythrose 4-phosphate + D-Fructose 6-phosphate <=> Sedoheptulose 7-phosphate + D-Glyceraldehyde 3-phosphate. Sedoheptulose 7-phosphate + D-Glyceraldehyde 3-phosphate <=> D-Erythrose 4-phosphate + D-Fructose 6-phosphate (R08575, EC 2.2.1.2). Catalysed by transaldolase: fsa (IM701_05490).
3. Sedoheptulose 7-phosphate + D-Glyceraldehyde 3-phosphate <=> D-Ribose 5-phosphate + D-Xylulose 5-phosphate (R01641, EC 2.2.1.1). Catalysed by transketolase: tkt.
4. D-Xylulose 5-phosphate <=> D-Ribulose 5-phosphate. D-Ribulose 5-phosphate <=> D-Xylulose 5-phosphate (R01529, EC 5.1.3.1). Catalysed by ribulose-phosphate 3-epimerase: IM701_15130.
5. D-Ribulose 5-phosphate <=> D-Ribose 5-phosphate. D-Ribose 5-phosphate <=> D-Ribulose 5-phosphate (R01056, EC 5.3.1.6). Catalysed by ribose 5-phosphate isomerase B: rpiB (IM701_06260).

Reaction sequence 8
1. 3-Phospho-D-glycerate <=> 3-Phosphonooxypyruvate. 3-Phospho-D-glycerate + NAD+ <=> 3-Phosphonooxypyruvate + NADH + H+ (R01513, EC 1.1.1.95). Catalysed by D-3-phosphoglycerate dehydrogenase / 2-oxoglutarate reductase: IM701_01390.
2. 3-Phosphonooxypyruvate <=> O-Phospho-L-serine. O-Phospho-L-serine + 2-Oxoglutarate <=> 3-Phosphonooxypyruvate + L-Glutamate (R04173, EC 2.6.1.52). Catalysed by phosphoserine aminotransferase: IM701_01395.
3. O-Phospho-L-serine => L-Serine. O-Phospho-L-serine + H2O <=> L-Serine + Orthophosphate (R00582, EC 3.1.3.3). Catalysed by phosphoserine phosphatase: serB (IM701_06155).

Reaction sequence 9
1. Chorismate <=> Prephenate (R01715, EC 5.4.99.5). Catalysed by chorismate mutase: IM701_10660.
2. Prephenate => Phenylpyruvate. Prephenate <=> Phenylpyruvate + H2O + CO2 (R01373, EC 4.2.1.51). Catalysed by prephenate dehydratase: IM701_00925.
3. Phenylpyruvate => L-Phenylalanine. L-Phenylalanine + 2-Oxoglutarate <=> Phenylpyruvate + L-Glutamate (R00694, EC 2.6.1.1, 2.6.1.57, 2.6.1.9). Catalysed by aspartate aminotransferase: IM701_01290; histidinol-phosphate aminotransferase: IM701_13700; aromatic-amino-acid transaminase: IM701_12515.

Reaction sequence 10
1. Chorismate => Prephenate. Reaction R01715 (IM701_10660), as in step 1 of reaction sequence 9.
2. Prephenate => L-Arogenate. Oxaloacetate + L-Arogenate <=> L-Aspartate + Prephenate (R01731, EC 2.6.1.57). Catalysed by aromatic-amino-acid transaminase: IM701_12515.
3. L-Arogenate => L-Tyrosine. L-Arogenate + NAD+ <=> L-Tyrosine + CO2 + NADH + H+ (R00732, EC 1.3.1.43). Catalysed by cyclohexadieny/prephenate dehydrogenase: IM701_13705.

Reaction sequence 11
1. Oxaloacetate + Acetyl-CoA => Citrate. Citrate + CoA <=> Acetyl-CoA + H2O + Oxaloacetate (R00351, EC 2.3.3.1). Catalysed by citrate synthase: IM701_06940.
2. Citrate => Isocitrate. Citrate <=> cis-Aconitate + H2O (R01325, EC 4.2.1.3). Catalysed by aconitate hydratase A / 2-methylisocitrate dehydratase: acnA (IM701_14195). Then: Isocitrate <=> cis-Aconitate + H2O (R01900, EC 4.2.1.3). Catalysed by aconitate hydratase A / 2-methylisocitrate dehydratase: acnA. Alternatively: Citrate <=> Isocitrate (R01324, EC 4.2.1.3). Catalysed by aconitate hydratase A / 2-methylisocitrate dehydratase: acnA.
3. Isocitrate => 2-Oxoglutarate. Isocitrate + NADP+ <=> Oxalosuccinate + NADPH + H+ (R01899, EC 1.1.1.42). Catalysed by isocitrate dehydrogenase: IM701_11700. Then: Oxalosuccinate <=> 2-Oxoglutarate + CO2 (R00268, EC 1.1.1.42). Catalysed by isocitrate dehydrogenase: IM701_11700. Alternatively: Isocitrate + NADP+ <=> 2-Oxoglutarate + CO2 + NADPH + H+ (R00267, EC 1.1.1.42). Catalysed by isocitrate dehydrogenase: IM701_11700.

Reaction sequence 12
1. L-Glutamate => L-Glutamyl 5-phosphate. ATP + L-Glutamate <=> ADP + L-Glutamyl 5-phosphate (R00239, EC 2.7.2.11). Catalysed by glutamate 5-kinase: IM701_10965.
2. L-Glutamyl 5-phosphate => L-Glutamate 5-semialdehyde. L-Glutamate 5-semialdehyde + Orthophosphate + NADP+ <=> L-Glutamyl 5-phosphate + NADPH + H+ (R03313, EC 1.2.1.41). Catalysed by glutamate-5-semialdehyde dehydrogenase: IM701_14900.
3. L-Glutamate 5-semialdehyde => (S)-1-Pyrroline-5-carboxylate. L-Glutamate 5-semialdehyde <=> (S)-1-Pyrroline-5-carboxylate + H2O (R03314). Non-enzymatic.
4. (S)-1-Pyrroline-5-carboxylate => L-Proline. L-Proline + NADP+ <=> (S)-1-Pyrroline-5-carboxylate + NADPH + H+ (R01251, EC 1.5.1.2). Catalysed by pyrroline-5-carboxylate reductase: proC (IM701_10990).

Reaction sequence 13
1. Carbamoyl phosphate + L-Ornithine => L-Citrulline. Carbamoyl phosphate + L-Ornithine <=> Orthophosphate + L-Citrulline (R01398, EC 2.1.3.3). Catalysed by ornithine carbamoyltransferase: argF (IM701_02820).
2. L-Citrulline + L-Aspartate => N-(L-Arginino)succinate. ATP + L-Citrulline + L-Aspartate <=> AMP + Diphosphate + N-(L-Arginino)succinate (R01954, EC 6.3.4.5). Catalysed by argininosuccinate synthase: IM701_05110.
3. N-(L-Arginino)succinate => L-Arginine + Fumarate. N-(L-Arginino)succinate <=> Fumarate + L-Arginine (R01086, EC 4.3.2.1). Catalysed by argininosuccinate lyase: argH (IM701_01405).

Reaction sequence 14
1. L-Serine => O-Acetyl-L-serine. L-Serine + Acetyl-CoA <=> O-Acetyl-L-serine + CoA (R00586, EC 2.3.1.30). Catalysed by serine O-acetyltransferase: IM701_03190.
2. O-Acetyl-L-serine + Hydrogen sulfide => L-Cysteine. O-Acetyl-L-serine + Hydrogen sulfide <=> L-Cysteine + Acetate (R00897, EC 2.5.1.47). Catalysed by cysteine synthase: cysK (IM701_06555), IM701_11095.

Reaction sequence 15
1. Pyruvate => (S)-2-Acetolactate. (S)-2-Acetolactate + CO2 <=> 2 Pyruvate (R00226, EC 2.2.1.6). Catalysed by acetolactate synthase I/II/III large subunit: IM701_05550, ilvB (IM701_06145).
2. (S)-2-Acetolactate <=> 3-Hydroxy-3-methyl-2-oxobutanoic acid (R05071, EC 1.1.1.86). Catalysed by ketol-acid reductoisomerase: ilvC (IM701_06135).
3. 3-Hydroxy-3-methyl-2-oxobutanoic acid => (R)-2,3-Dihydroxy-3-methylbutanoate. (R)-2,3-Dihydroxy-3-methylbutanoate + NADP+ <=> 3-Hydroxy-3-methyl-2-oxobutanoic acid + NADPH + H+ (R04440, EC 1.1.1.86). Catalysed by ketol-acid reductoisomerase: ilvC.
  Alternative to steps 2-3: (S)-2-Acetolactate => (R)-2,3-Dihydroxy-3-methylbutanoate. (R)-2,3-Dihydroxy-3-methylbutanoate + NADP+ <=> (S)-2-Acetolactate + NADPH + H+ (R04439, EC 1.1.1.86). Catalysed by ketol-acid reductoisomerase: ilvC.
4. (R)-2,3-Dihydroxy-3-methylbutanoate => 3-Methyl-2-oxobutanoic acid. (R)-2,3-Dihydroxy-3-methylbutanoate <=> 3-Methyl-2-oxobutanoic acid + H2O (R04441, EC 4.2.1.9). Catalysed by dihydroxy-acid dehydratase: ilvD (IM701_08870).
5. 3-Methyl-2-oxobutanoic acid <=> L-Valine. L-Valine + 2-Oxoglutarate <=> 3-Methyl-2-oxobutanoic acid + L-Glutamate (R01214, EC 2.6.1.42). Catalysed by branched-chain amino acid aminotransferase: IM701_01435.
6. New starting compound: 2-Oxobutanoate => (S)-2-Aceto-2-hydroxybutanoate. Pyruvate + 2-Oxobutanoate <=> (S)-2-Aceto-2-hydroxybutanoate + CO2 (R08648, EC 2.2.1.6). Catalysed by acetolactate synthase I/II/III large subunit: IM701_05550, ilvB.
7. (S)-2-Aceto-2-hydroxybutanoate <=> (R)-3-Hydroxy-3-methyl-2-oxopentanoate (R05069, EC 1.1.1.86). Catalysed by ketol-acid reductoisomerase: ilvC.
8. (R)-3-Hydroxy-3-methyl-2-oxopentanoate => (R)-2,3-Dihydroxy-3-methylpentanoate. (R)-2,3-Dihydroxy-3-methylpentanoate + NADP+ <=> (R)-3-Hydroxy-3-methyl-2-oxopentanoate + NADPH + H+ (R05068, EC 1.1.1.86). Catalysed by ketol-acid reductoisomerase: ilvC.
9. (R)-2,3-Dihydroxy-3-methylpentanoate => (S)-3-Methyl-2-oxopentanoic acid. (R)-2,3-Dihydroxy-3-methylpentanoate <=> (S)-3-Methyl-2-oxopentanoic acid + H2O (R05070, EC 4.2.1.9). Catalysed by dihydroxy-acid dehydratase: ilvD.
10. (S)-3-Methyl-2-oxopentanoic acid <=> L-Isoleucine. L-Isoleucine + 2-Oxoglutarate <=> (S)-3-Methyl-2-oxopentanoic acid + L-Glutamate (R02199, EC 2.6.1.42). Catalysed by branched-chain amino acid aminotransferase: IM701_01435.

Reaction sequence 16
1. Chorismate => Anthranilate. Chorismate + Ammonia <=> Anthranilate + Pyruvate + H2O (R00985, EC 4.1.3.27). Catalysed by anthranilate synthase component I: IM701_08110; anthranilate synthase component II: IM701_08115. Alternatively: Chorismate + L-Glutamine <=> Anthranilate + Pyruvate + L-Glutamate (R00986, EC 4.1.3.27). Catalysed by anthranilate synthase component I: IM701_08110; anthranilate synthase component II: IM701_08115.
2. Anthranilate => N-(5-Phospho-D-ribosyl)anthranilate. N-(5-Phospho-D-ribosyl)anthranilate + Diphosphate <=> Anthranilate + 5-Phospho-alpha-D-ribose 1-diphosphate (R01073, EC 2.4.2.18). Catalysed by anthranilate phosphoribosyltransferase: trpD (IM701_08120).
3. N-(5-Phospho-D-ribosyl)anthranilate <=> 1-(2-Carboxyphenylamino)-1-deoxy-D-ribulose 5-phosphate (R03509, EC 5.3.1.24). Catalysed by phosphoribosylanthranilate isomerase: IM701_11595.
4. 1-(2-Carboxyphenylamino)-1-deoxy-D-ribulose 5-phosphate => Indoleglycerol phosphate. 1-(2-Carboxyphenylamino)-1-deoxy-D-ribulose 5-phosphate <=> Indoleglycerol phosphate + CO2 + H2O (R03508, EC 4.1.1.48). Catalysed by indole-3-glycerol phosphate synthase: trpC (IM701_08125).
5. Indoleglycerol phosphate => L-Tryptophan. L-Serine + Indoleglycerol phosphate <=> L-Tryptophan + D-Glyceraldehyde 3-phosphate + H2O (R02722, EC 4.2.1.20). Catalysed by tryptophan synthase alpha chain: IM701_11610.

Reaction sequence 17
1. Chorismate => Prephenate. Reaction R01715 (IM701_10660), as in step 1 of reaction sequence 9.
2. Prephenate => 3-(4-Hydroxyphenyl)pyruvate. Prephenate + NAD+ <=> 3-(4-Hydroxyphenyl)pyruvate + CO2 + NADH + H+ (R01728, EC 1.3.1.12). Catalysed by cyclohexadieny/prephenate dehydrogenase: IM701_13705.
3. 3-(4-Hydroxyphenyl)pyruvate => L-Tyrosine. L-Tyrosine + 2-Oxoglutarate <=> 3-(4-Hydroxyphenyl)pyruvate + L-Glutamate (R00734, EC 2.6.1.1, 2.6.1.57, 2.6.1.9). Catalysed by aspartate aminotransferase: IM701_01290; histidinol-phosphate aminotransferase: IM701_13700; aromatic-amino-acid transaminase: IM701_12515.

Reaction sequence 18 (genes listed for only part of it)
1. Pyruvate => (R)-2-Methylmalate. Reaction R07399.
2. (R)-2-Methylmalate => 2-Methylmaleate. (R)-2-Methylmalate <=> 2-Methylmaleate + H2O (R03896, EC 4.2.1.35). Catalysed by 3-isopropylmalate/(R)-2-methylmalate dehydratase large subunit: leuC (IM701_10840); 3-isopropylmalate/(R)-2-methylmalate dehydratase small subunit: leuD (IM701_10815), leuD (IM701_17515).
3. 2-Methylmaleate => D-erythro-3-Methylmalate. 2-Methylmaleate + H2O <=> D-erythro-3-Methylmalate (R03898, EC 4.2.1.35). Catalysed by 3-isopropylmalate/(R)-2-methylmalate dehydratase large subunit: leuC; 3-isopropylmalate/(R)-2-methylmalate dehydratase small subunit: leuD.
4. D-erythro-3-Methylmalate => 2-Oxobutanoate. 2-Oxobutanoate + CO2 + NADH + H+ <=> D-erythro-3-Methylmalate + NAD+ (R00994, EC 1.1.1.85). Catalysed by 3-isopropylmalate dehydrogenase: leuB (IM701_01490).

Further reactions
  L-Threonine => 2-Oxobutanoate. L-Threonine <=> 2-Oxobutanoate + Ammonia (R00996, EC 4.3.1.19). Catalysed by threonine dehydratase: IM701_08840, IM701_11215.
  L-Methionine => S-Adenosyl-L-methionine. Orthophosphate + Diphosphate + S-Adenosyl-L-methionine <=> ATP + L-Methionine + H2O (R00177, EC 2.5.1.6). Catalysed by S-adenosylmethionine synthetase: IM701_14015.
  S-Adenosyl-L-homocysteine => S-Ribosyl-L-homocysteine. S-Adenosyl-L-homocysteine + H2O <=> S-Ribosyl-L-homocysteine + Adenine (R00194, EC 3.2.2.9). Catalysed by adenosylhomocysteine nucleosidase: IM701_00485.
  O-Phospho-L-homoserine => L-Threonine. O-Phospho-L-homoserine + H2O <=> L-Threonine + Orthophosphate (R01466, EC 4.2.3.1). Catalysed by threonine synthase: IM701_03285.
  D-Fructose 1,6-bisphosphate <=> D-Glyceraldehyde 3-phosphate. D-Fructose 1,6-bisphosphate <=> Glycerone phosphate + D-Glyceraldehyde 3-phosphate (R01068, EC 4.1.2.13). Catalysed by fructose-bisphosphate aldolase, class I: IM701_07295.
  L-Arogenate => L-Phenylalanine. L-Arogenate <=> L-Phenylalanine + H2O + CO2 (R00691, EC 4.2.1.51). Catalysed by prephenate dehydratase: IM701_00925.
  D-Ribose 5-phosphate => 5-Phospho-alpha-D-ribose 1-diphosphate. ATP + D-Ribose 5-phosphate <=> AMP + 5-Phospho-alpha-D-ribose 1-diphosphate (R01049, EC 2.7.6.1). Catalysed by ribose-phosphate pyrophosphokinase: IM701_03525.
  Pyruvate => Oxaloacetate. ATP + Pyruvate + HCO3- <=> ADP + Orthophosphate + Oxaloacetate (R00344, EC 6.4.1.1). Catalysed by pyruvate carboxylase: IM701_20935.
  3-Methyl-2-oxobutanoic acid => alpha-Isopropylmalate. alpha-Isopropylmalate + CoA <=> Acetyl-CoA + 3-Methyl-2-oxobutanoic acid + H2O (R01213, EC 2.3.3.13). Catalysed by 2-isopropylmalate synthase: leuA (IM701_06115).
  alpha-Isopropylmalate => (2R,3S)-3-Isopropylmalate. (2R,3S)-3-Isopropylmalate <=> alpha-Isopropylmalate (R10170, EC 4.2.1.33). Catalysed by 3-isopropylmalate/(R)-2-methylmalate dehydratase large subunit: leuC; 3-isopropylmalate/(R)-2-methylmalate dehydratase small subunit: leuD.
  (2R,3S)-3-Isopropylmalate => 4-Methyl-2-oxopentanoate. (2R,3S)-3-Isopropylmalate + NAD+ <=> 4-Methyl-2-oxopentanoate + CO2 + NADH + H+ (R10052, EC 1.1.1.85). Catalysed by 3-isopropylmalate dehydrogenase: leuB.
  L-Aspartate <=> Oxaloacetate. L-Aspartate + 2-Oxoglutarate <=> Oxaloacetate + L-Glutamate (R00355, EC 2.6.1.1). Catalysed by aspartate aminotransferase: IM701_01290.
  L-Aspartate => L-Asparagine. ATP + L-Aspartate + L-Glutamine + H2O <=> AMP + Diphosphate + L-Asparagine + L-Glutamate (R00578, EC 6.3.5.4). Catalysed by asparagine synthase (glutamine-hydrolysing): IM701_05810, IM701_11320.
  L-Glutamate => L-Glutamine. ATP + L-Glutamate + Ammonia <=> ADP + Orthophosphate + L-Glutamine (R00253, EC 6.3.1.2). Catalysed by glutamine synthetase: glnA (IM701_11170).
  L-Glutamine => L-Glutamate. 2 L-Glutamate + NADP+ <=> L-Glutamine + 2-Oxoglutarate + NADPH + H+ (R00114, EC 1.4.1.13). Catalysed by glutamate synthase (NADPH) large chain: gltB (IM701_00845); glutamate synthase (NADPH) small chain: IM701_00850.
  L-Threonine <=> Glycine. L-Threonine <=> Glycine + Acetaldehyde (R00751, EC 4.1.2.48). Catalysed by threonine aldolase: IM701_00635.
  Glycine <=> L-Serine. 5,10-Methylenetetrahydrofolate + Glycine + H2O <=> Tetrahydrofolate + L-Serine (R00945, EC 2.1.2.1). Catalysed by glycine hydroxymethyltransferase: IM701_06255.
  L-Serine => Pyruvate. L-Serine <=> Pyruvate + Ammonia (R00220, EC 4.3.1.19). Catalysed by threonine dehydratase: IM701_08840, IM701_11215.
  (S)-1-Pyrroline-5-carboxylate => L-Proline. L-Proline + NAD+ <=> (S)-1-Pyrroline-5-carboxylate + NADH + H+ (R01248, EC 1.5.1.2). Catalysed by pyrroline-5-carboxylate reductase: proC.
  O-Phospho-L-serine => L-Cysteine. O-Phospho-L-serine + Hydrogen sulfide <=> L-Cysteine + Orthophosphate (R07274, EC 2.5.1.47). Catalysed by cysteine synthase: cysK, IM701_11095.
  L-Phenylalanine => L-Tyrosine. Tetrahydrobiopterin + L-Phenylalanine + Oxygen <=> Dihydrobiopterin + L-Tyrosine + H2O (R01795, EC 1.14.16.1). Catalysed by phenylalanine-4-hydroxylase: IM701_00785.
  L-Histidinol => L-Histidine. L-Histidinol + 2 NAD+ + H2O <=> L-Histidine + 2 NADH + 2 H+ (R01158, EC 1.1.1.23). Catalysed by histidinol dehydrogenase: hisD.
  L-Leucine <=> 4-Methyl-2-oxopentanoate. L-Leucine + 2-Oxoglutarate <=> 4-Methyl-2-oxopentanoate + L-Glutamate (R01090, EC 2.6.1.42). Catalysed by branched-chain amino acid aminotransferase: IM701_01435.

The pathway described above: Biosynthesis of amino acids - Novosphingobium sp. ES2-1
KEGG pathway novo01230
Class: Pathway map

Modules complete in this genome
  Serine biosynthesis, glycerate-3P => serine (M00020)
  Cysteine biosynthesis, serine => cysteine (M00021)
  Shikimate pathway, phosphoenolpyruvate + erythrose-4P => chorismate (M00022)
  Phenylalanine biosynthesis, chorismate => phenylpyruvate => phenylalanine (M00024)
  Histidine biosynthesis, PRPP => histidine (M00026)
  Ornithine biosynthesis, glutamate => ornithine (M00028)
  Tyrosine biosynthesis, chorismate => arogenate => tyrosine (M00040)
  Citrate cycle, first carbon oxidation, oxaloacetate => 2-oxoglutarate (M00010)
  Glycolysis, core module involving three-carbon compounds (M00002)
  PRPP biosynthesis, ribose-5P => PRPP (M00005)
  Pentose phosphate pathway, non-oxidative phase, fructose-6P => ribose-5P (M00007)
  Proline biosynthesis, glutamate => proline (M00015)
  Lysine biosynthesis, succinyl-DAP pathway, aspartate => lysine (M00016)
  Methionine biosynthesis, aspartate => homoserine => methionine (M00017)
  Threonine biosynthesis, aspartate => homoserine => threonine (M00018)
  Leucine biosynthesis, 2-oxoisovalerate => 2-oxoisocaproate (M00432)
  Arginine biosynthesis, ornithine => arginine (M00844)
